Transport, periplasmatic in Escherichia coli XH001 (part 6 of 6)
Subsystem of AGORA2 Escherichia coli XH001, a genome-scale metabolic model of Escherichia coli XH001, version 2.01. It holds 1140 reactions.

961. SCH 57871 Glucuronide diffusion extracellular to periplasm (SCH_57871_GLCtex)
   SCH 57871 Glucuronide [extracellular space] <-> SCH 57871 Glucuronide [periplasm]

962. Glucuronate transport in via proton symport SCH 57871 Glucuronide, periplasmatic (SCH_57871_GLCt2pp)
   H+ [periplasm] + SCH 57871 Glucuronide [periplasm] -> H+ [cytosol] + SCH 57871 Glucuronide [cytosol]

963. beta-glucuronidase reaction product export SCH 57871, periplasmatic (SCH_57871tepp)
   SCH 57871 [cytosol] -> SCH 57871 [periplasm]

964. SCH 57871 diffusion extracellular to periplasm (SCH_57871tex)
   SCH 57871 [extracellular space] <-> SCH 57871 [periplasm]

965. selenite diffusion extracellular to periplasm (SELNItex)
   selenite [extracellular space] <-> selenite [periplasm]

966. selenate diffusion extracellular to periplasm (SELtex)
   selenate [extracellular space] <-> selenate [periplasm]

967. D-serine diffusion extracellular to periplasm (SER_Dtex)
   D-serine [extracellular space] <-> D-serine [periplasm]

968. d_Serine transport via proton symport, periplasmatic (DSERt2rpp)
   H+ [periplasm] + D-serine [periplasm] <-> H+ [cytosol] + D-serine [cytosol]

969. L-serine diffusion extracellular to periplasm (SER_Ltex)
   L-serine [extracellular space] <-> L-serine [periplasm]

970. Major Facilitator (Mfs) Tcdb:2.A.18.8.1, periplasmatic (r2471pp)
   H+ [periplasm] + L-serine [periplasm] -> H+ [cytosol] + L-serine [cytosol]

971. Major Facilitator (Mfs) Tcdb:2.A.1.44.1, periplasmatic (r2526pp)
   L-serine [periplasm] <-> L-serine [cytosol]

972. Nw 1689 Acyl Glucuronide diffusion extracellular to periplasm (SFND_1689_GLCtex)
   Nw 1689 Acyl Glucuronide [extracellular space] <-> Nw 1689 Acyl Glucuronide [periplasm]

973. Glucuronate transport in via proton symport Nw 1689 Acyl Glucuronide, periplasmatic (SFND_1689_GLCt2pp)
   H+ [periplasm] + Nw 1689 Acyl Glucuronide [periplasm] -> H+ [cytosol] + Nw 1689 Acyl Glucuronide [cytosol]

974. beta-glucuronidase reaction product export Nw 1689 (N-Dealkylated Safinamide), periplasmatic (SFND_1689tepp)
   Nw 1689 (N-Dealkylated Safinamide) [cytosol] -> Nw 1689 (N-Dealkylated Safinamide) [periplasm]

975. Nw 1689 (N-Dealkylated Safinamide) diffusion extracellular to periplasm (SFND_1689tex)
   Nw 1689 (N-Dealkylated Safinamide) [extracellular space] <-> Nw 1689 (N-Dealkylated Safinamide) [periplasm]

976. Sulfathiazole Glucuronide diffusion extracellular to periplasm (SFTZ_GLCtex)
   Sulfathiazole Glucuronide [extracellular space] <-> Sulfathiazole Glucuronide [periplasm]

977. Glucuronate transport in via proton symport Sulfathiazole Glucuronide, periplasmatic (SFTZ_GLCt2pp)
   H+ [periplasm] + Sulfathiazole Glucuronide [periplasm] -> H+ [cytosol] + Sulfathiazole Glucuronide [cytosol]

978. beta-glucuronidase reaction product export Sulfathiazole, periplasmatic (SFTZtepp)
   Sulfathiazole [cytosol] -> Sulfathiazole [periplasm]

979. Sulfathiazole diffusion extracellular to periplasm (SFTZtex)
   Sulfathiazole [extracellular space] <-> Sulfathiazole [periplasm]

980. Siroheme diffusion extracellular to periplasm (SHEMEtex)
   Siroheme [extracellular space] <-> Siroheme [periplasm]

981. Siroheme transport via ABC system, periplasmatic (SHEMEabcpp)
   ATP [cytosol] + H2O [cytosol] + Siroheme [periplasm] -> ADP [cytosol] + H+ [cytosol] + phosphate [cytosol] + Siroheme [cytosol]

982. simvastatin-acyl-glucuronide diffusion extracellular to periplasm (SIMVGLUCtex)
   simvastatin-acyl-glucuronide [extracellular space] <-> simvastatin-acyl-glucuronide [periplasm]

983. Glucuronate transport in via proton symport simvastatin-acyl-glucuronide, periplasmatic (SIMVGLUCt2pp)
   H+ [periplasm] + simvastatin-acyl-glucuronide [periplasm] -> H+ [cytosol] + simvastatin-acyl-glucuronide [cytosol]

984. 2-Sulfamoylacetylphenol Glucuronide diffusion extracellular to periplasm (SMAP_GLCtex)
   2-Sulfamoylacetylphenol Glucuronide [extracellular space] <-> 2-Sulfamoylacetylphenol Glucuronide [periplasm]

985. Glucuronate transport in via proton symport 2-Sulfamoylacetylphenol Glucuronide, periplasmatic (SMAP_GLCt2pp)
   H+ [periplasm] + 2-Sulfamoylacetylphenol Glucuronide [periplasm] -> H+ [cytosol] + 2-Sulfamoylacetylphenol Glucuronide [cytosol]

986. beta-glucuronidase reaction product export 2-Sulfamoylacetylphenol, periplasmatic (SMAPtepp)
   2-Sulfamoylacetylphenol [cytosol] -> 2-Sulfamoylacetylphenol [periplasm]

987. 2-Sulfamoylacetylphenol diffusion extracellular to periplasm (SMAPtex)
   2-Sulfamoylacetylphenol [extracellular space] <-> 2-Sulfamoylacetylphenol [periplasm]

988. beta-glucuronidase reaction product export simvastatin dihydroxy acid form, periplasmatic (SMVACIDtepp)
   simvastatin dihydroxy acid form [cytosol] -> simvastatin dihydroxy acid form [periplasm]

989. simvastatin dihydroxy acid form diffusion extracellular to periplasm (SMVACIDtex)
   simvastatin dihydroxy acid form [extracellular space] <-> simvastatin dihydroxy acid form [periplasm]

990. SN38 glucuronide diffusion extracellular to periplasm (SN38Gtex)
   SN38 glucuronide [extracellular space] <-> SN38 glucuronide [periplasm]

991. Glucuronate transport in via proton symport SN38 glucuronide, periplasmatic (SN38Gt2pp)
   H+ [periplasm] + SN38 glucuronide [periplasm] -> H+ [cytosol] + SN38 glucuronide [cytosol]

992. beta-glucuronidase reaction product export SN-38 (active metabolite of irinotecan), periplasmatic (SN38tepp)
   SN-38 [cytosol] -> SN-38 [periplasm]

993. SN-38 diffusion extracellular to periplasm (SN38tex)
   SN-38 [extracellular space] <-> SN-38 [periplasm]

994. sulfate diffusion extracellular to periplasm (SO4tex)
   sulfate [extracellular space] <-> sulfate [periplasm]

995. sulfate transport in via proton symport, periplasmatic (SO4t2pp)
   H+ [periplasm] + sulfate [periplasm] <-> H+ [cytosol] + sulfate [cytosol]

996. sulfate transport via ABC system, periplasmatic (SULabcpp), EC 3.6.3.25
   ATP [cytosol] + H2O [cytosol] + sulfate [periplasm] -> ADP [cytosol] + H+ [cytosol] + phosphate [cytosol] + sulfate [cytosol]

997. Spermidine diffusion extracellular to periplasm (SPMDtex)
   Spermidine [extracellular space] <-> Spermidine [periplasm]

998. spermidine transport via ABC system, periplasmatic (SPMDabcpp), EC 3.6.3.31
   ATP [cytosol] + H2O [cytosol] + Spermidine [periplasm] -> ADP [cytosol] + H+ [cytosol] + phosphate [cytosol] + Spermidine [cytosol]

999. Sulfinpyrazone Glucuronide diffusion extracellular to periplasm (SPZ_GLCtex)
   Sulfinpyrazone Glucuronide [extracellular space] <-> Sulfinpyrazone Glucuronide [periplasm]

1000. Glucuronate transport in via proton symport Sulfinpyrazone Glucuronide, periplasmatic (SPZ_GLCt2pp)
   H+ [periplasm] + Sulfinpyrazone Glucuronide [periplasm] -> H+ [cytosol] + Sulfinpyrazone Glucuronide [cytosol]

1001. Sulfinpyrazone Sulfone Glucuronide diffusion extracellular to periplasm (SPZ_SFN_GLCtex)
   Sulfinpyrazone Sulfone Glucuronide [extracellular space] <-> Sulfinpyrazone Sulfone Glucuronide [periplasm]

1002. Glucuronate transport in via proton symport Sulfinpyrazone Sulfone Glucuronide, periplasmatic (SPZ_SFN_GLCt2pp)
   H+ [periplasm] + Sulfinpyrazone Sulfone Glucuronide [periplasm] -> H+ [cytosol] + Sulfinpyrazone Sulfone Glucuronide [cytosol]

1003. beta-glucuronidase reaction product export Sulfinpyrazone Sulfone, periplasmatic (SPZ_SFNtepp)
   Sulfinpyrazone Sulfone [cytosol] -> Sulfinpyrazone Sulfone [periplasm]

1004. Sulfinpyrazone Sulfone diffusion extracellular to periplasm (SPZ_SFNtex)
   Sulfinpyrazone Sulfone [extracellular space] <-> Sulfinpyrazone Sulfone [periplasm]

1005. beta-glucuronidase reaction product export Sulfinpyrazone, periplasmatic (SPZtepp)
   Sulfinpyrazone [cytosol] -> Sulfinpyrazone [periplasm]

1006. Sulfinpyrazone diffusion extracellular to periplasm (SPZtex)
   Sulfinpyrazone [extracellular space] <-> Sulfinpyrazone [periplasm]

1007. Sitagliptin M3 (Ether Glucuronide Conjugate Of A Hydroxylated Derivative) diffusion extracellular to periplasm (STG_M3tex)
   Sitagliptin M3 (Ether Glucuronide Conjugate Of A Hydroxylated Derivative) [extracellular space] <-> Sitagliptin M3 (Ether Glucuronide Conjugate Of A Hydroxylated Derivative) [periplasm]

1008. Glucuronate transport in via proton symport Sitagliptin M3 (Ether Glucuronide Conjugate Of A Hydroxylated Derivative), periplasm... <Preview truncated at 128 characters> (STG_M3t2pp)
   H+ [periplasm] + Sitagliptin M3 (Ether Glucuronide Conjugate Of A Hydroxylated Derivative) [periplasm] -> H+ [cytosol] + Sitagliptin M3 (Ether Glucuronide Conjugate Of A Hydroxylated Derivative) [cytosol]

1009. Sitagliptin M4 (N-Carbomyl Glucuronide Conjugate) diffusion extracellular to periplasm (STG_M4tex)
   Sitagliptin M4 (N-Carbomyl Glucuronide Conjugate) [extracellular space] <-> Sitagliptin M4 (N-Carbomyl Glucuronide Conjugate) [periplasm]

1010. Glucuronate transport in via proton symport Sitagliptin M4 (N-Carbomyl Glucuronide Conjugate), periplasmatic (STG_M4t2pp)
   H+ [periplasm] + Sitagliptin M4 (N-Carbomyl Glucuronide Conjugate) [periplasm] -> H+ [cytosol] + Sitagliptin M4 (N-Carbomyl Glucuronide Conjugate) [cytosol]

1011. beta-glucuronidase reaction product export Sitagliptin, periplasmatic (STGtepp)
   Sitagliptin [cytosol] -> Sitagliptin [periplasm]

1012. Sitagliptin diffusion extracellular to periplasm (STGtex)
   Sitagliptin [extracellular space] <-> Sitagliptin [periplasm]

1013. Sucrose diffusion extracellular to periplasm (SUCRtex)
   Sucrose [extracellular space] <-> Sucrose [periplasm]

1014. sucrose transport via PEP:Pyr PTS, periplasmatic (SUCptspp)
   Phosphoenolpyruvate [cytosol] + Sucrose [periplasm] -> Pyruvate [cytosol] + Sucrose 6-phosphate [cytosol]

1015. sulfoacetate diffusion extracellular to periplasm (SULFACtex)
   sulfoacetate [extracellular space] <-> sulfoacetate [periplasm]

1016. sulfoacetate transport via ABC system, periplasmatic (SULFACabcpp)
   ATP [cytosol] + H2O [cytosol] + sulfoacetate [periplasm] -> ADP [cytosol] + H+ [cytosol] + phosphate [cytosol] + sulfoacetate [cytosol]

1017. S-4-Hydroxywarfarin Glucuronate diffusion extracellular to periplasm (S_4OH_WARF_GLCtex)
   S-4-Hydroxywarfarin Glucuronate [extracellular space] <-> S-4-Hydroxywarfarin Glucuronate [periplasm]

1018. Glucuronate transport in via proton symport S-4-Hydroxywarfarin Glucuronate, periplasmatic (S_4OH_WARF_GLCt2pp)
   S-4-Hydroxywarfarin Glucuronate [periplasm] + H+ [periplasm] -> S-4-Hydroxywarfarin Glucuronate [cytosol] + H+ [cytosol]

1019. beta-glucuronidase reaction product export S-4-Hydroxywarfarin, periplasmatic (S_4OH_WARFtepp)
   S-4-Hydroxywarfarin [cytosol] -> S-4-Hydroxywarfarin [periplasm]

1020. S-4-Hydroxywarfarin diffusion extracellular to periplasm (S_4OH_WARFtex)
   S-4-Hydroxywarfarin [extracellular space] <-> S-4-Hydroxywarfarin [periplasm]

1021. S-6-Hydroxywarfarin Glucuronate diffusion extracellular to periplasm (S_6OH_WARF_GLCtex)
   S-6-Hydroxywarfarin Glucuronate [extracellular space] <-> S-6-Hydroxywarfarin Glucuronate [periplasm]

1022. Glucuronate transport in via proton symport S-6-Hydroxywarfarin Glucuronate, periplasmatic (S_6OH_WARF_GLCt2pp)
   S-6-Hydroxywarfarin Glucuronate [periplasm] + H+ [periplasm] -> S-6-Hydroxywarfarin Glucuronate [cytosol] + H+ [cytosol]

1023. beta-glucuronidase reaction product export S-6-Hydroxywarfarin, periplasmatic (S_6OH_WARFtepp)
   S-6-Hydroxywarfarin [cytosol] -> S-6-Hydroxywarfarin [periplasm]

1024. S-6-Hydroxywarfarin diffusion extracellular to periplasm (S_6OH_WARFtex)
   S-6-Hydroxywarfarin [extracellular space] <-> S-6-Hydroxywarfarin [periplasm]

1025. D-Tagaturonate diffusion extracellular to periplasm (TAGURtex)
   D-Tagaturonate [extracellular space] <-> D-Tagaturonate [periplasm]

1026. D-Tagaturonate transport via ABC system, periplasmatic (TAGURabcpp)
   ATP [cytosol] + H2O [cytosol] + D-Tagaturonate [periplasm] -> ADP [cytosol] + H+ [cytosol] + phosphate [cytosol] + D-Tagaturonate [cytosol]

1027. N-(2-Methyl-3-Chlorophenyl)-Anthranilic Acid diffusion extracellular to periplasm (TATtex)
   N-(2-Methyl-3-Chlorophenyl)-Anthranilic Acid [extracellular space] <-> N-(2-Methyl-3-Chlorophenyl)-Anthranilic Acid [periplasm]

1028. Glucuronate transport in via proton symport N-(2-Methyl-3-Chlorophenyl)-Anthranilic Acid, periplasmatic (TATt2pp)
   H+ [periplasm] + N-(2-Methyl-3-Chlorophenyl)-Anthranilic Acid [periplasm] -> H+ [cytosol] + N-(2-Methyl-3-Chlorophenyl)-Anthranilic Acid [cytosol]

1029. Taurine diffusion extracellular to periplasm (TAURtex)
   Taurine [extracellular space] <-> Taurine [periplasm]

1030. taurine transport via ABC system, periplasmatic (TAURabcpp), EC 3.6.3.36
   ATP [cytosol] + H2O [cytosol] + Taurine [periplasm] -> ADP [cytosol] + H+ [cytosol] + phosphate [cytosol] + Taurine [cytosol]

1031. Troglitazone Glucuronide diffusion extracellular to periplasm (TGZ_GLCtex)
   Troglitazone Glucuronide [extracellular space] <-> Troglitazone Glucuronide [periplasm]

1032. Glucuronate transport in via proton symport Troglitazone Glucuronide, periplasmatic (TGZ_GLCt2pp)
   H+ [periplasm] + Troglitazone Glucuronide [periplasm] -> H+ [cytosol] + Troglitazone Glucuronide [cytosol]

1033. beta-glucuronidase reaction product export Troglitazone, periplasmatic (TGZtepp)
   Troglitazone [cytosol] -> Troglitazone [periplasm]

1034. Troglitazone diffusion extracellular to periplasm (TGZtex)
   Troglitazone [extracellular space] <-> Troglitazone [periplasm]

1035. Tetrahydrofolate secretion, periplasmatic (THFtepp)
   5,6,7,8-Tetrahydrofolate [cytosol] -> 5,6,7,8-Tetrahydrofolate [periplasm]

1036. 5,6,7,8-Tetrahydrofolate diffusion extracellular to periplasm (THFtex)
   5,6,7,8-Tetrahydrofolate [extracellular space] <-> 5,6,7,8-Tetrahydrofolate [periplasm]

1037. Thiamin diffusion extracellular to periplasm (THMtex)
   Thiamin [extracellular space] <-> Thiamin [periplasm]

1038. thiamine transport via ABC system, periplasmatic (THMabcpp)
   ATP [cytosol] + H2O [cytosol] + Thiamin [periplasm] -> ADP [cytosol] + H+ [cytosol] + phosphate [cytosol] + Thiamin [cytosol]

1039. Thiamine export via diffusion, periplasmatic (THMtepp)
   Thiamin [cytosol] -> Thiamin [periplasm]

1040. L-threonine diffusion extracellular to periplasm (THR_Ltex)
   L-threonine [extracellular space] <-> L-threonine [periplasm]

1041. L-threonine reversible transport via proton symport, periplasmatic (THRt2rpp)
   H+ [periplasm] + L-threonine [periplasm] <-> H+ [cytosol] + L-threonine [cytosol]

1042. beta-glucuronidase reaction product export thiomethyl-sulphoxide-conjugate-acetaminophen, periplasmatic (THSACMPtepp)
   thiomethyl-sulphoxide-conjugate-acetaminophen [cytosol] -> thiomethyl-sulphoxide-conjugate-acetaminophen [periplasm]

1043. thiomethyl-sulphoxide-conjugate-acetaminophen diffusion extracellular to periplasm (THSACMPtex)
   thiomethyl-sulphoxide-conjugate-acetaminophen [extracellular space] <-> thiomethyl-sulphoxide-conjugate-acetaminophen [periplasm]

1044. Thymidine diffusion extracellular to periplasm (THYMDtex)
   Thymidine [extracellular space] <-> Thymidine [periplasm]

1045. Thymidine Transport in via Proton Symport Reversible, periplasmatic (THMDt2rpp)
   H+ [periplasm] + Thymidine [periplasm] <-> H+ [cytosol] + Thymidine [cytosol]

1046. Thymidine Transport in via Sodium Symport, periplasmatic (THMDt4pp)
   Sodium [periplasm] + Thymidine [periplasm] -> Sodium [cytosol] + Thymidine [cytosol]

1047. beta-glucuronidase reaction product export Tolfenamic Acid 1A, periplasmatic (TLF_A_1Atepp)
   Tolfenamic Acid 1A [cytosol] -> Tolfenamic Acid 1A [periplasm]

1048. Tolfenamic Acid 1A diffusion extracellular to periplasm (TLF_A_1Atex)
   Tolfenamic Acid 1A [extracellular space] <-> Tolfenamic Acid 1A [periplasm]

1049. beta-glucuronidase reaction product export Tolfenamic Acid 1B, periplasmatic (TLF_A_1Btepp)
   Tolfenamic Acid 1B [cytosol] -> Tolfenamic Acid 1B [periplasm]

1050. Tolfenamic Acid 1B diffusion extracellular to periplasm (TLF_A_1Btex)
   Tolfenamic Acid 1B [extracellular space] <-> Tolfenamic Acid 1B [periplasm]

1051. beta-glucuronidase reaction product export Tolfenamic Acid 1X, periplasmatic (TLF_A_1Xtepp)
   Tolfenamic Acid 1X [cytosol] -> Tolfenamic Acid 1X [periplasm]

1052. Tolfenamic Acid 1X diffusion extracellular to periplasm (TLF_A_1Xtex)
   Tolfenamic Acid 1X [extracellular space] <-> Tolfenamic Acid 1X [periplasm]

1053. beta-glucuronidase reaction product export Tolfenamic Acid 2A, periplasmatic (TLF_A_2Atepp)
   Tolfenamic Acid 2A [cytosol] -> Tolfenamic Acid 2A [periplasm]

1054. Tolfenamic Acid 2A diffusion extracellular to periplasm (TLF_A_2Atex)
   Tolfenamic Acid 2A [extracellular space] <-> Tolfenamic Acid 2A [periplasm]

1055. beta-glucuronidase reaction product export Tolfenamic Acid 2, periplasmatic (TLF_A_2tepp)
   Tolfenamic Acid 2 [cytosol] -> Tolfenamic Acid 2 [periplasm]

1056. Tolfenamic Acid 2 diffusion extracellular to periplasm (TLF_A_2tex)
   Tolfenamic Acid 2 [extracellular space] <-> Tolfenamic Acid 2 [periplasm]

1057. beta-glucuronidase reaction product export Tolfenamic Acid 3, periplasmatic (TLF_A_3tepp)
   Tolfenamic Acid 3 [cytosol] -> Tolfenamic Acid 3 [periplasm]

1058. Tolfenamic Acid 3 diffusion extracellular to periplasm (TLF_A_3tex)
   Tolfenamic Acid 3 [extracellular space] <-> Tolfenamic Acid 3 [periplasm]

1059. beta-glucuronidase reaction product export Tolfenamic Acid 4, periplasmatic (TLF_A_4tepp)
   Tolfenamic Acid 4 [cytosol] -> Tolfenamic Acid 4 [periplasm]

1060. Tolfenamic Acid 4 diffusion extracellular to periplasm (TLF_A_4tex)
   Tolfenamic Acid 4 [extracellular space] <-> Tolfenamic Acid 4 [periplasm]

1061. N-(2-Hydroxymethyl-3-Chlorophenyl)-Anthranilic Acid  diffusion extracellular to periplasm (TLF_A_M1tex)
   N-(2-Hydroxymethyl-3-Chlorophenyl)-Anthranilic Acid [extracellular space] <-> N-(2-Hydroxymethyl-3-Chlorophenyl)-Anthranilic Acid [periplasm]

1062. Glucuronate transport in via proton symport N-(2-Hydroxymethyl-3-Chlorophenyl)-Anthranilic Acid, periplasmatic (TLF_A_M1t2pp)
   H+ [periplasm] + N-(2-Hydroxymethyl-3-Chlorophenyl)-Anthranilic Acid [periplasm] -> H+ [cytosol] + N-(2-Hydroxymethyl-3-Chlorophenyl)-Anthranilic Acid [cytosol]

1063. N-(2-Hydroxymethyl-3-Chloro-4-Hydroxyphenyl)-Anthranilic Acid  diffusion extracellular to periplasm (TLF_A_M2tex)
   N-(2-Hydroxymethyl-3-Chloro-4-Hydroxyphenyl)-Anthranilic Acid [extracellular space] <-> N-(2-Hydroxymethyl-3-Chloro-4-Hydroxyphenyl)-Anthranilic Acid [periplasm]

1064. Glucuronate transport in via proton symport N-(2-Hydroxymethyl-3-Chloro-4-Hydroxyphenyl)-Anthranilic Acid, periplasmatic (TLF_A_M2t2pp)
   H+ [periplasm] + N-(2-Hydroxymethyl-3-Chloro-4-Hydroxyphenyl)-Anthranilic Acid [periplasm] -> H+ [cytosol] + N-(2-Hydroxymethyl-3-Chloro-4-Hydroxyphenyl)-Anthranilic Acid [cytosol]

1065. N-(2-Formyl-3-Chlorophenyl) Anthranilic Acid  diffusion extracellular to periplasm (TLF_A_M3tex)
   N-(2-Formyl-3-Chlorophenyl) Anthranilic Acid [extracellular space] <-> N-(2-Formyl-3-Chlorophenyl) Anthranilic Acid [periplasm]

1066. Glucuronate transport in via proton symport N-(2-Formyl-3-Chlorophenyl) Anthranilic Acid, periplasmatic (TLF_A_M3t2pp)
   H+ [periplasm] + N-(2-Formyl-3-Chlorophenyl) Anthranilic Acid [periplasm] -> H+ [cytosol] + N-(2-Formyl-3-Chlorophenyl) Anthranilic Acid [cytosol]

1067. Tolfenamic Acid M4A diffusion extracellular to periplasm (TLF_A_M4Atex)
   Tolfenamic Acid M4A [extracellular space] <-> Tolfenamic Acid M4A [periplasm]

1068. Glucuronate transport in via proton symport Tolfenamic Acid M4A, periplasmatic (TLF_A_M4At2pp)
   H+ [periplasm] + Tolfenamic Acid M4A [periplasm] -> H+ [cytosol] + Tolfenamic Acid M4A [cytosol]

1069. N-(2-Methyl-3- Chloro-4-Hydroxyphenyl)-Anthranilic Acid  diffusion extracellular to periplasm (TLF_A_M4tex)
   N-(2-Methyl-3- Chloro-4-Hydroxyphenyl)-Anthranilic Acid [extracellular space] <-> N-(2-Methyl-3- Chloro-4-Hydroxyphenyl)-Anthranilic Acid [periplasm]

1070. Glucuronate transport in via proton symport N-(2-Methyl-3- Chloro-4-Hydroxyphenyl)-Anthranilic Acid, periplasmatic (TLF_A_M4t2pp)
   H+ [periplasm] + N-(2-Methyl-3- Chloro-4-Hydroxyphenyl)-Anthranilic Acid [periplasm] -> H+ [cytosol] + N-(2-Methyl-3- Chloro-4-Hydroxyphenyl)-Anthranilic Acid [cytosol]

1071. Tolfenamic Acid M5A diffusion extracellular to periplasm (TLF_A_M5Atex)
   Tolfenamic Acid M5A [extracellular space] <-> Tolfenamic Acid M5A [periplasm]

1072. Glucuronate transport in via proton symport Tolfenamic Acid M5A, periplasmatic (TLF_A_M5At2pp)
   H+ [periplasm] + Tolfenamic Acid M5A [periplasm] -> H+ [cytosol] + Tolfenamic Acid M5A [cytosol]

1073. Tolfenamic Acid M5B diffusion extracellular to periplasm (TLF_A_M5Btex)
   Tolfenamic Acid M5B [extracellular space] <-> Tolfenamic Acid M5B [periplasm]

1074. Glucuronate transport in via proton symport Tolfenamic Acid M5B, periplasmatic (TLF_A_M5Bt2pp)
   H+ [periplasm] + Tolfenamic Acid M5B [periplasm] -> H+ [cytosol] + Tolfenamic Acid M5B [cytosol]

1075. N-(2-Methyl-3-Chloro-5-Hydroxyphenyl)-Anthranilic Acid  diffusion extracellular to periplasm (TLF_A_M5tex)
   N-(2-Methyl-3-Chloro-5-Hydroxyphenyl)-Anthranilic Acid [extracellular space] <-> N-(2-Methyl-3-Chloro-5-Hydroxyphenyl)-Anthranilic Acid [periplasm]

1076. Glucuronate transport in via proton symport N-(2-Methyl-3-Chloro-5-Hydroxyphenyl)-Anthranilic Acid, periplasmatic (TLF_A_M5t2pp)
   H+ [periplasm] + N-(2-Methyl-3-Chloro-5-Hydroxyphenyl)-Anthranilic Acid [periplasm] -> H+ [cytosol] + N-(2-Methyl-3-Chloro-5-Hydroxyphenyl)-Anthranilic Acid [cytosol]

1077. beta-glucuronidase reaction product export N-(2-Methyl-3-Chloro-5-Hydroxyphenyl)-Anthranilic Acid, periplasmatic (TLF_A_M5tepp)
   N-(2-Methyl-3-Chloro-5-Hydroxyphenyl)-Anthranilic Acid [cytosol] -> N-(2-Methyl-3-Chloro-5-Hydroxyphenyl)-Anthranilic Acid [periplasm]

1078. N-(2-Carboxy-3-Chlorophenyl)-Anthranilic Acid  diffusion extracellular to periplasm (TLF_A_M6tex)
   N-(2-Carboxy-3-Chlorophenyl)-Anthranilic Acid [extracellular space] <-> N-(2-Carboxy-3-Chlorophenyl)-Anthranilic Acid [periplasm]

1079. Glucuronate transport in via proton symport N-(2-Carboxy-3-Chlorophenyl)-Anthranilic Acid, periplasmatic (TLF_A_M6t2pp)
   H+ [periplasm] + N-(2-Carboxy-3-Chlorophenyl)-Anthranilic Acid [periplasm] -> H+ [cytosol] + N-(2-Carboxy-3-Chlorophenyl)-Anthranilic Acid [cytosol]

1080. N-(2-Methyl-3-Chloro-4-Metoxyphenyl)-Anthranilic Acid  diffusion extracellular to periplasm (TLF_A_M9tex)
   N-(2-Methyl-3-Chloro-4-Metoxyphenyl)-Anthranilic Acid [extracellular space] <-> N-(2-Methyl-3-Chloro-4-Metoxyphenyl)-Anthranilic Acid [periplasm]

1081. Glucuronate transport in via proton symport N-(2-Methyl-3-Chloro-4-Metoxyphenyl)-Anthranilic Acid, periplasmatic (TLF_A_M9t2pp)
   H+ [periplasm] + N-(2-Methyl-3-Chloro-4-Metoxyphenyl)-Anthranilic Acid [periplasm] -> H+ [cytosol] + N-(2-Methyl-3-Chloro-4-Metoxyphenyl)-Anthranilic Acid [cytosol]

1082. beta-glucuronidase reaction product export Tolfenamic Acid, periplasmatic (TLF_Atepp)
   Tolfenamic Acid [cytosol] -> Tolfenamic Acid [periplasm]

1083. Tolfenamic Acid diffusion extracellular to periplasm (TLF_Atex)
   Tolfenamic Acid [extracellular space] <-> Tolfenamic Acid [periplasm]

1084. Telmisartan Glucuronide diffusion extracellular to periplasm (TLMS_GLCtex)
   Telmisartan Glucuronide [extracellular space] <-> Telmisartan Glucuronide [periplasm]

1085. Glucuronate transport in via proton symport Telmisartan Glucuronide, periplasmatic (TLMS_GLCt2pp)
   H+ [periplasm] + Telmisartan Glucuronide [periplasm] -> H+ [cytosol] + Telmisartan Glucuronide [cytosol]

1086. beta-glucuronidase reaction product export Telmisartan, periplasmatic (TLMStepp)
   Telmisartan [cytosol] -> Telmisartan [periplasm]

1087. Telmisartan diffusion extracellular to periplasm (TLMStex)
   Telmisartan [extracellular space] <-> Telmisartan [periplasm]

1088. beta-glucuronidase reaction product export thiomethyl-conjugate-acetaminophen, periplasmatic (TMACMPtepp)
   thiomethyl-conjugate-acetaminophen [cytosol] -> thiomethyl-conjugate-acetaminophen [periplasm]

1089. thiomethyl-conjugate-acetaminophen diffusion extracellular to periplasm (TMACMPtex)
   thiomethyl-conjugate-acetaminophen [extracellular space] <-> thiomethyl-conjugate-acetaminophen [periplasm]

1090. Trimethylamine N-oxide diffusion extracellular to periplasm (TMAOtex)
   Trimethylamine N-oxide [extracellular space] <-> Trimethylamine N-oxide [periplasm]

1091. trimethylamine diffusion extracellular to periplasm (TMAtex)
   trimethylamine [extracellular space] <-> trimethylamine [periplasm]

1092. Tolcapone N-Acetyl Amino Glucuronide diffusion extracellular to periplasm (TOLCP_AC_GLCtex)
   Tolcapone N-Acetyl Amino Glucuronide [extracellular space] <-> Tolcapone N-Acetyl Amino Glucuronide [periplasm]

1093. Glucuronate transport in via proton symport Tolcapone N-Acetyl Amino Glucuronide, periplasmatic (TOLCP_AC_GLCt2pp)
   H+ [periplasm] + Tolcapone N-Acetyl Amino Glucuronide [periplasm] -> H+ [cytosol] + Tolcapone N-Acetyl Amino Glucuronide [cytosol]

1094. beta-glucuronidase reaction product export Tolcapone N-Acetyl Amino Metabolite, periplasmatic (TOLCP_ACtepp)
   Tolcapone N-Acetyl Amino Metabolite [cytosol] -> Tolcapone N-Acetyl Amino Metabolite [periplasm]

1095. Tolcapone N-Acetyl Amino Metabolite diffusion extracellular to periplasm (TOLCP_ACtex)
   Tolcapone N-Acetyl Amino Metabolite [extracellular space] <-> Tolcapone N-Acetyl Amino Metabolite [periplasm]

1096. Tolcapone Amine Glucuronide diffusion extracellular to periplasm (TOLCP_AM_GLCtex)
   Tolcapone Amine Glucuronide [extracellular space] <-> Tolcapone Amine Glucuronide [periplasm]

1097. Glucuronate transport in via proton symport Tolcapone Amine Glucuronide, periplasmatic (TOLCP_AM_GLCt2pp)
   H+ [periplasm] + Tolcapone Amine Glucuronide [periplasm] -> H+ [cytosol] + Tolcapone Amine Glucuronide [cytosol]

1098. beta-glucuronidase reaction product export Tolcapone Amine Derivative, periplasmatic (TOLCP_AMtepp)
   Tolcapone Amine Derivative [cytosol] -> Tolcapone Amine Derivative [periplasm]

1099. Tolcapone Amine Derivative diffusion extracellular to periplasm (TOLCP_AMtex)
   Tolcapone Amine Derivative [extracellular space] <-> Tolcapone Amine Derivative [periplasm]

1100. Tolcapone 3-Beta-D-Glucuronide diffusion extracellular to periplasm (TOLCP_GLCtex)
   Tolcapone 3-Beta-D-Glucuronide [extracellular space] <-> Tolcapone 3-Beta-D-Glucuronide [periplasm]

1101. Glucuronate transport in via proton symport Tolcapone 3-Beta-D-Glucuronide, periplasmatic (TOLCP_GLCt2pp)
   H+ [periplasm] + Tolcapone 3-Beta-D-Glucuronide [periplasm] -> H+ [cytosol] + Tolcapone 3-Beta-D-Glucuronide [cytosol]

1102. beta-glucuronidase reaction product export Tolcapone?Ñ?è, periplasmatic (TOLCPtepp)
   Tolcapone [cytosol] -> Tolcapone [periplasm]

1103. Tolcapone?Ñ?è diffusion extracellular to periplasm (TOLCPtex)
   Tolcapone [extracellular space] <-> Tolcapone [periplasm]

1104. beta-glucuronidase reaction product export Tempol Hydroxylamine, periplasmatic (TPNOHtepp)
   Tempol Hydroxylamine [cytosol] -> Tempol Hydroxylamine [periplasm]

1105. Tempol Hydroxylamine diffusion extracellular to periplasm (TPNOHtex)
   Tempol Hydroxylamine [extracellular space] <-> Tempol Hydroxylamine [periplasm]

1106. Tempol 1-O-Glucuronide And 4-O-Glucoside diffusion extracellular to periplasm (TPNO_1GLC_4Gtex)
   Tempol 1-O-Glucuronide And 4-O-Glucoside [extracellular space] <-> Tempol 1-O-Glucuronide And 4-O-Glucoside [periplasm]

1107. Glucuronate transport in via proton symport Tempol 1-O-Glucuronide And 4-O-Glucoside, periplasmatic (TPNO_1GLC_4Gt2pp)
   H+ [periplasm] + Tempol 1-O-Glucuronide And 4-O-Glucoside [periplasm] -> H+ [cytosol] + Tempol 1-O-Glucuronide And 4-O-Glucoside [cytosol]

1108. Tempol 4-O-Glucuronide diffusion extracellular to periplasm (TPNO_4GLCtex)
   Tempol 4-O-Glucuronide [extracellular space] <-> Tempol 4-O-Glucuronide [periplasm]

1109. Glucuronate transport in via proton symport Tempol 4-O-Glucuronide, periplasmatic (TPNO_4GLCt2pp)
   H+ [periplasm] + Tempol 4-O-Glucuronide [periplasm] -> H+ [cytosol] + Tempol 4-O-Glucuronide [cytosol]

1110. beta-glucuronidase reaction product export Tempol 4-O-Glucoside, periplasmatic (TPNO_4Gtepp)
   Tempol 4-O-Glucoside [cytosol] -> Tempol 4-O-Glucoside [periplasm]

1111. Tempol 4-O-Glucoside diffusion extracellular to periplasm (TPNO_4Gtex)
   Tempol 4-O-Glucoside [extracellular space] <-> Tempol 4-O-Glucoside [periplasm]

1112. Trehalose diffusion extracellular to periplasm (TREtex)
   Trehalose [extracellular space] <-> Trehalose [periplasm]

1113. trehalose transport via PEP:Pyr PTS, periplasmatic (TREptspp), EC 2.7.1.69
   Phosphoenolpyruvate [cytosol] + Trehalose [periplasm] -> Pyruvate [cytosol] + alpha,alpha-Trehalose 6-phosphate [cytosol]

1114. L-tryptophan diffusion extracellular to periplasm (TRP_Ltex)
   L-tryptophan [extracellular space] <-> L-tryptophan [periplasm]

1115. L-tryptophan reversible transport via proton symport, periplasmatic (TRPt2rpp)
   H+ [periplasm] + L-tryptophan [periplasm] <-> H+ [cytosol] + L-tryptophan [cytosol]

1116. thiomethyl-sulphoxide-acetaminophen-glucuronide diffusion extracellular to periplasm (TSACMGLUCtex)
   thiomethyl-sulphoxide-acetaminophen-glucuronide [extracellular space] <-> thiomethyl-sulphoxide-acetaminophen-glucuronide [periplasm]

1117. Glucuronate transport in via proton symport thiomethyl-sulphoxide-acetaminophen-glucuronide, periplasmatic (TSACMGLUCt2pp)
   H+ [periplasm] + thiomethyl-sulphoxide-acetaminophen-glucuronide [periplasm] -> H+ [cytosol] + thiomethyl-sulphoxide-acetaminophen-glucuronide [cytosol]

1118. thiosulfate(2-) diffusion extracellular to periplasm (TSULtex)
   thiosulfate(2-) [extracellular space] <-> thiosulfate(2-) [periplasm]

1119. thiosulfate transport via ABC system, periplasmatic (TSULabcpp), EC 3.6.3.25
   ATP [cytosol] + H2O [cytosol] + thiosulfate(2-) [periplasm] -> ADP [cytosol] + H+ [cytosol] + phosphate [cytosol] + thiosulfate(2-) [cytosol]

1120. tetradecanoate (n-C14:0) diffusion extracellular to periplasm (TTDCAtex)
   tetradecanoate (n-C14:0) [extracellular space] <-> tetradecanoate (n-C14:0) [periplasm]

1121. Tetradecanoate transport via proton symport, periplasmatic (TTDCAt2pp)
   H+ [periplasm] + tetradecanoate (n-C14:0) [periplasm] -> H+ [cytosol] + tetradecanoate (n-C14:0) [cytosol]

1122. L-tyrosine diffusion extracellular to periplasm (TYR_Ltex)
   L-tyrosine [extracellular space] <-> L-tyrosine [periplasm]

1123. L-tyrosine reversible transport via proton symport, periplasmatic (TYRt2rpp)
   H+ [periplasm] + L-tyrosine [periplasm] <-> H+ [cytosol] + L-tyrosine [cytosol]

1124. uracil diffusion extracellular to periplasm (URAtex)
   uracil [extracellular space] <-> uracil [periplasm]

1125. uracil transport in via proton symport, periplasmatic (URAt2pp)
   H+ [periplasm] + uracil [periplasm] -> H+ [cytosol] + uracil [cytosol]

1126. Uridine diffusion extracellular to periplasm (URItex)
   Uridine [extracellular space] <-> Uridine [periplasm]

1127. Uridine Transport in via Proton Symport Reversible, periplasmatic (URIt2rpp)
   H+ [periplasm] + Uridine [periplasm] <-> H+ [cytosol] + Uridine [cytosol]

1128. Uridine Transport in via Sodium Symport, periplasmatic (URIt4pp)
   Sodium [periplasm] + Uridine [periplasm] -> Sodium [cytosol] + Uridine [cytosol]

1129. L-valine diffusion extracellular to periplasm (VAL_Ltex)
   L-valine [extracellular space] <-> L-valine [periplasm]

1130. L-valine transport via ABC system, periplasmatic (VALabcpp)
   ATP [cytosol] + H2O [cytosol] + L-valine [periplasm] -> ADP [cytosol] + H+ [cytosol] + phosphate [cytosol] + L-valine [cytosol]

1131. L-valine reversible transport via proton symport, periplasmatic (VALt2rpp)
   H+ [periplasm] + L-valine [periplasm] <-> H+ [cytosol] + L-valine [cytosol]

1132. Xanthine diffusion extracellular to periplasm (XANtex)
   Xanthine [extracellular space] <-> Xanthine [periplasm]

1133. xanthine transport in via proton symport, periplasmatic (XANt2pp)
   H+ [periplasm] + Xanthine [periplasm] -> H+ [cytosol] + Xanthine [cytosol]

1134. xanthosine diffusion extracellular to periplasm (XTSNtex)
   xanthosine [extracellular space] <-> xanthosine [periplasm]

1135. Xanthosine transport via proton symport (periplasm), periplasmatic (XTSNt2rpp)
   H+ [periplasm] + xanthosine [periplasm] <-> H+ [cytosol] + xanthosine [cytosol]

1136. aldehydo-D-xylose diffusion extracellular to periplasm (XYL_Dtex)
   aldehydo-D-xylose [extracellular space] <-> aldehydo-D-xylose [periplasm]

1137. D-xylose transport via ABC system, periplasmatic (XYLabcpp)
   ATP [cytosol] + H2O [cytosol] + aldehydo-D-xylose [periplasm] -> ADP [cytosol] + H+ [cytosol] + phosphate [cytosol] + aldehydo-D-xylose [cytosol]

1138. D-Xylose Reversible Transport, periplasmatic (XYLtpp)
   aldehydo-D-xylose [periplasm] <-> aldehydo-D-xylose [cytosol]

1139. Zinc diffusion extracellular to periplasm (ZN2tex)
   Zinc [extracellular space] <-> Zinc [periplasm]

1140. zinc transport via ABC system, periplasmatic (ZNabcpp), EC 3.6.3.5
   ATP [cytosol] + H2O [cytosol] + Zinc [periplasm] -> ADP [cytosol] + H+ [cytosol] + phosphate [cytosol] + Zinc [cytosol]